BiGGr 562_19823: Transport, Outer Membrane Porin (part 2 of 2)
Organism: Escherichia coli (genome 562.19823)
268 reactions and 8 genes.
The model file names no subsystems; reactions are grouped by the subsystem or pathway that their identifiers have in BiGG, VMH, KEGG or MetaCyc, so a group may be only a fragment of its pathway.

reaction | equation | compartment | EC | gene rule | PMID
ACGAtex: N-Acetyl-D-glucosamine transport via diffusion (extracellular to periplasm) | N-acetyl-D-glucosamine [extracellular space] <=> N-acetyl-D-glucosamine [periplasm] | several | - | NOBPDFOK_04312 or NOBPDFOK_03642 or NOBPDFOK_03180 or NOBPDFOK_02242 | -
METtex: L-methionine transport via diffusion (extracellular to periplasm) | L-methionine [extracellular space] <=> L-methionine [periplasm] | several | - | NOBPDFOK_04312 or NOBPDFOK_03642 or NOBPDFOK_03180 or NOBPDFOK_02242 | -
MNLtex: mannitol transport via diffusion (extracellular to periplasm) | D-mannitol [extracellular space] <=> D-mannitol [periplasm] | several | - | NOBPDFOK_03180 or NOBPDFOK_02242 or NOBPDFOK_04312 or NOBPDFOK_03642 | -
G6Ptex: glucose 6-phosphate transport via diffusion (extracellular to periplasm) | D-glucopyranose 6-phosphate(2-) [extracellular space] <=> D-glucopyranose 6-phosphate(2-) [periplasm] | several | - | NOBPDFOK_04312 or NOBPDFOK_03642 or NOBPDFOK_03180 or NOBPDFOK_02242 | -
NAtex: sodium transport via diffusion (extracellular to periplasm) | sodium(1+) [extracellular space] <=> sodium(1+) [periplasm] | several | - | NOBPDFOK_04312 or NOBPDFOK_03642 or NOBPDFOK_03180 or NOBPDFOK_02242 | -
MOBDtex: molybdate transport via diffusion (extracellular to periplasm) | molybdate [extracellular space] <=> molybdate [periplasm] | several | - | NOBPDFOK_04312 or NOBPDFOK_03642 or NOBPDFOK_03180 or NOBPDFOK_02242 | -
NI2tex: nickel transport via diffusion (extracellular to periplasm) | nickel(2+) [extracellular space] <=> nickel(2+) [periplasm] | several | - | NOBPDFOK_04312 or NOBPDFOK_03642 or NOBPDFOK_03180 or NOBPDFOK_02242 | -
NACtex: Nicotinic acid transport via diffusion (extracellular to periplasm) | nicotinate [extracellular space] <=> nicotinate [periplasm] | several | - | NOBPDFOK_04312 or NOBPDFOK_03642 or NOBPDFOK_03180 or NOBPDFOK_02242 | -
NH4tex: ammonia transport via diffusion (extracellular to periplasm) | ammonium [extracellular space] <=> ammonium [periplasm] | several | - | NOBPDFOK_03180 or NOBPDFOK_02242 or NOBPDFOK_04312 or NOBPDFOK_03642 | -
H2O2tex: hydrogen peroxide transport via diffusion (external) | hydrogen peroxide [extracellular space] <=> hydrogen peroxide [periplasm] | several | - | NOBPDFOK_04312 or NOBPDFOK_03642 or NOBPDFOK_03180 or NOBPDFOK_02242 | -
ADEtex: adenine transport via diffusion (extracellular to periplasm) | adenine [extracellular space] <=> adenine [periplasm] | several | - | NOBPDFOK_04312 or NOBPDFOK_03642 or NOBPDFOK_03180 or NOBPDFOK_02242 | -
ASO3tex: arsenite transport via diffusion (extracellular to periplasm) | arsenite(3-) [extracellular space] <=> arsenite(3-) [periplasm] | several | - | NOBPDFOK_04312 or NOBPDFOK_03642 or NOBPDFOK_03180 or NOBPDFOK_02242 | -
AGMtex: agmatine transport via diffusion (extracellular to periplasm) | agmatinium(2+) [extracellular space] <=> agmatinium(2+) [periplasm] | several | - | NOBPDFOK_04312 or NOBPDFOK_03642 or NOBPDFOK_03180 or NOBPDFOK_02242 | -
ALAtex: L-alanine transport via diffusion (extracellular to periplasm) | L-alanine [extracellular space] <=> L-alanine [periplasm] | several | - | NOBPDFOK_04312 or NOBPDFOK_03180 or NOBPDFOK_02242 or NOBPDFOK_03642 | -
BALAtex: beta-alanine transport via diffusion (extracellular to periplasm) | beta-alanine [extracellular space] <=> beta-alanine [periplasm] | several | - | NOBPDFOK_04312 or NOBPDFOK_03642 or NOBPDFOK_03180 or NOBPDFOK_02242 | -
DALAtex: D-Alanine transport via diffusion (extracellular to periplasm) | D-alanine [extracellular space] <=> D-alanine [periplasm] | several | - | NOBPDFOK_04312 or NOBPDFOK_03642 or NOBPDFOK_03180 or NOBPDFOK_02242 | -
MANGLYCtex: 2-O-alpha-mannosyl-D-glycerate transport via diffusion (extracellular to periplasm) | 2-(alpha-D-mannosyl)-D-glycerate [extracellular space] <=> 2-(alpha-D-mannosyl)-D-glycerate [periplasm] | several | - | NOBPDFOK_04312 or NOBPDFOK_03642 or NOBPDFOK_03180 or NOBPDFOK_02242 | -
AMPtex: AMP transport via diffusion (extracellular to periplasm) | adenosine 5'-monophosphate(2-) [extracellular space] <=> adenosine 5'-monophosphate(2-) [periplasm] | several | - | NOBPDFOK_02242 or NOBPDFOK_04312 or NOBPDFOK_03642 or NOBPDFOK_03180 | -
FRUURtex: D-fructuronate transport via diffusion (extracellular) | D-fructofuranuronate [extracellular space] <=> D-fructofuranuronate [periplasm] | several | - | NOBPDFOK_04312 or NOBPDFOK_03642 or NOBPDFOK_03180 or NOBPDFOK_02242 | -
ARBtex: L-arabinose transport via diffusion (extracellular to periplasm) | aldehydo-L-arabinose [extracellular space] <=> aldehydo-L-arabinose [periplasm] | several | - | NOBPDFOK_04312 or NOBPDFOK_03642 or NOBPDFOK_03180 or NOBPDFOK_02242 | -
ARGtex: L-arginine transport via diffusion (extracellular to periplasm) | L-argininium(1+) [extracellular space] <=> L-argininium(1+) [periplasm] | several | - | NOBPDFOK_04312 or NOBPDFOK_03642 or NOBPDFOK_03180 or NOBPDFOK_02242 | -
ASCBtex: L-ascorbate transport via diffusion (extracellular to periplasm) | L-ascorbic acid [extracellular space] <=> L-ascorbic acid [periplasm] | several | - | NOBPDFOK_04312 or NOBPDFOK_03642 or NOBPDFOK_03180 or NOBPDFOK_02242 | -
GLYCAtex: D-glycerate transport via diffusion (extracellular to periplasm) | D-glycerate [extracellular space] <=> D-glycerate [periplasm] | several | - | NOBPDFOK_04312 or NOBPDFOK_03642 or NOBPDFOK_03180 or NOBPDFOK_02242 | -
BUTtex: Butyrate transport via diffusion (extracellular to periplasm) | butyrate [extracellular space] <=> butyrate [periplasm] | several | - | NOBPDFOK_04312 or NOBPDFOK_03642 or NOBPDFOK_03180 or NOBPDFOK_02242 | -
CHLtex: choline transport via diffusion (extracellular to periplasm) | choline [extracellular space] <=> choline [periplasm] | several | - | NOBPDFOK_04312 or NOBPDFOK_03642 or NOBPDFOK_03180 or NOBPDFOK_02242 | -
MMETtex: S-methyl-L-methionine transport via diffusion (extracellular to periplasm) | S-methyl-L-methionine [extracellular space] <=> S-methyl-L-methionine [periplasm] | several | - | NOBPDFOK_04312 or NOBPDFOK_03642 or NOBPDFOK_03180 or NOBPDFOK_02242 | -
FE3tex: iron (III) transport via diffusion (extracellular to periplasm) | iron(3+) [extracellular space] <=> iron(3+) [periplasm] | several | - | NOBPDFOK_04312 or NOBPDFOK_03642 or NOBPDFOK_03180 or NOBPDFOK_02242 | -
MG2tex: magnesium (Mg+2) transport via diffusion (extracellular to periplasm) | magnesium(2+) [extracellular space] <=> magnesium(2+) [periplasm] | several | - | NOBPDFOK_04312 or NOBPDFOK_03642 or NOBPDFOK_03180 or NOBPDFOK_02242 | -
Zn2tex: zinc (Zn+2) transport via diffusion (extracellular to periplasm) | zinc(2+) [extracellular space] <=> zinc(2+) [periplasm] | several | - | NOBPDFOK_04312 or NOBPDFOK_03642 or NOBPDFOK_03180 or NOBPDFOK_02242 | -
CD2tex: cadmium (Cd+2) transport via diffusion (extracellular to periplasm) | cadmium(2+) [extracellular space] <=> cadmium(2+) [periplasm] | several | - | NOBPDFOK_04312 or NOBPDFOK_03642 or NOBPDFOK_03180 or NOBPDFOK_02242 | -
CO2tex: CO2 transport via diffusion (extracellular to periplasm) | carbon dioxide [extracellular space] <=> carbon dioxide [periplasm] | several | - | NOBPDFOK_04312 or NOBPDFOK_03642 or NOBPDFOK_03180 or NOBPDFOK_02242 | -
CRNtex: L-carnitine transport via diffusion (extracellular to periplasm) | (R)-carnitine [extracellular space] <=> (R)-carnitine [periplasm] | several | - | NOBPDFOK_04312 or NOBPDFOK_03642 or NOBPDFOK_03180 or NOBPDFOK_02242 | -
COBALT2tex: cobalt (Co+2) transport via diffusion (extracellular to periplasm) | cobalt(2+) [extracellular space] <=> cobalt(2+) [periplasm] | several | - | NOBPDFOK_04312 or NOBPDFOK_03642 or NOBPDFOK_03180 or NOBPDFOK_02242 | -
DINStex: deoxyinosine transport via diffusion (extracellular to periplasm) | 2'-deoxyinosine [extracellular space] <=> 2'-deoxyinosine [periplasm] | several | - | NOBPDFOK_04312 or NOBPDFOK_03642 or NOBPDFOK_03180 or NOBPDFOK_02242 | -
DIMPtex: dIMP transport via diffusion (extracellular to periplasm) | 2'-deoxyinosine 5'-phosphate(2-) [extracellular space] <=> 2'-deoxyinosine 5'-phosphate(2-) [periplasm] | several | - | NOBPDFOK_04312 or NOBPDFOK_03642 or NOBPDFOK_03180 or NOBPDFOK_02242 | -
DMStex: Dimethyl sulfide transport via diffusion (extracellular to periplasm) | dimethyl sulfide [extracellular space] <=> dimethyl sulfide [periplasm] | several | - | NOBPDFOK_04312 or NOBPDFOK_03642 or NOBPDFOK_03180 or NOBPDFOK_02242 | -
CSNtex: cytosine transport via diffusion (extracellular to periplasm) | cytosine [extracellular space] <=> cytosine [periplasm] | several | - | NOBPDFOK_04312 or NOBPDFOK_03642 or NOBPDFOK_03180 or NOBPDFOK_02242 | -
CYNTtex: Cyanate transport via diffusion (extracellular to periplasm) | cyanate [extracellular space] <=> cyanate [periplasm] | several | - | NOBPDFOK_02242 or NOBPDFOK_04312 or NOBPDFOK_03642 or NOBPDFOK_03180 | -
HG2tex: mercury (Hg+2) transport via diffusion (extracellular to periplasm) | mercury(2+) [extracellular space] <=> mercury(2+) [periplasm] | several | - | NOBPDFOK_04312 or NOBPDFOK_03642 or NOBPDFOK_03180 or NOBPDFOK_02242 | -
XTSNtex: xanthosine transport via diffusion (extracellular to periplasm) | xanthosine [extracellular space] <=> xanthosine [periplasm] | several | - | NOBPDFOK_04312 or NOBPDFOK_03642 or NOBPDFOK_03180 or NOBPDFOK_02242 | -
CYStex: L-cysteine transport via diffusion (extracellular to periplasm) | L-cysteine zwitterion [extracellular space] <=> L-cysteine zwitterion [periplasm] | several | - | NOBPDFOK_04312 or NOBPDFOK_03642 or NOBPDFOK_03180 or NOBPDFOK_02242 | -
CYTDtex: cytidine transport via diffusion (extracellular to periplasm) | cytidine [extracellular space] <=> cytidine [periplasm] | several | - | NOBPDFOK_04312 or NOBPDFOK_03642 or NOBPDFOK_03180 or NOBPDFOK_02242 | -
DHAtex: Dihydroxyacetone transport via diffusion (extracellular to periplasm) | dihydroxyacetone [extracellular space] <=> dihydroxyacetone [periplasm] | several | - | NOBPDFOK_04312 or NOBPDFOK_03642 or NOBPDFOK_03180 or NOBPDFOK_02242 | -
ETOHtex: ethanol transport via diffusion (extracellular to periplasm) | ethanol [extracellular space] <=> ethanol [periplasm] | several | - | NOBPDFOK_04312 or NOBPDFOK_03642 or NOBPDFOK_03180 or NOBPDFOK_02242 | -
DCAtex: Decanoate transport via diffusion (extracellular to periplasm) | decanoate [extracellular space] <=> decanoate [periplasm] | several | - | NOBPDFOK_04312 or NOBPDFOK_03642 or NOBPDFOK_03180 or NOBPDFOK_02242 | -
ACACtex: acetoacetate transport via diffusion (extracellular to periplasm) | acetoacetate [extracellular space] <=> acetoacetate [periplasm] | several | - | NOBPDFOK_04312 or NOBPDFOK_03642 or NOBPDFOK_03180 or NOBPDFOK_02242 | -
DGSNtex: deoxyguanosine transport via diffusion (extracellular to periplasm) | 2'-deoxyguanosine [extracellular space] <=> 2'-deoxyguanosine [periplasm] | several | - | NOBPDFOK_04312 or NOBPDFOK_03642 or NOBPDFOK_03180 or NOBPDFOK_02242 | -
H2Stex: h2s transport via diffusion (extracellular to periplasm) | hydrogen sulfide [extracellular space] <=> hydrogen sulfide [periplasm] | several | - | NOBPDFOK_03180 or NOBPDFOK_02242 or NOBPDFOK_04312 or NOBPDFOK_03642 | -
TYMtex: tyramine transport via diffusion (extracellular to periplasm) | tyraminium [extracellular space] <=> tyraminium [periplasm] | several | - | NOBPDFOK_04312 or NOBPDFOK_03642 or NOBPDFOK_03180 or NOBPDFOK_02242 | -
CMPtex: CMP transport via diffusion (extracellular to periplasm) | cytidine 5'-monophosphate(2-) [extracellular space] <=> cytidine 5'-monophosphate(2-) [periplasm] | several | - | NOBPDFOK_04312 or NOBPDFOK_03642 or NOBPDFOK_03180 or NOBPDFOK_02242 | -
DUMPtex: dUMP transport via diffusion (extracellular to periplasm) | dUMP(2-) [extracellular space] <=> dUMP(2-) [periplasm] | several | - | NOBPDFOK_04312 or NOBPDFOK_03642 or NOBPDFOK_03180 or NOBPDFOK_02242 | -
XMPtex: XMP transport via diffusion (extracellular to periplasm) | 5'-xanthylate(2-) [extracellular space] <=> 5'-xanthylate(2-) [periplasm] | several | - | NOBPDFOK_04312 or NOBPDFOK_03642 or NOBPDFOK_03180 or NOBPDFOK_02242 | -
FALDtex: formaldehyde transport via diffusion (extracellular to periplasm) | formaldehyde [extracellular space] <=> formaldehyde [periplasm] | several | - | NOBPDFOK_04312 or NOBPDFOK_03642 or NOBPDFOK_03180 or NOBPDFOK_02242 | -
CU2tex: copper (Cu+2) transport via diffusion (extracellular to periplasm) | copper(2+) [extracellular space] <=> copper(2+) [periplasm] | several | - | NOBPDFOK_03180 or NOBPDFOK_02242 or NOBPDFOK_04312 or NOBPDFOK_03642 | -
CLtex: chloride (Cl-1) transport via diffusion (extracellular to periplasm) | chloride [extracellular space] <=> chloride [periplasm] | several | - | NOBPDFOK_04312 or NOBPDFOK_03642 or NOBPDFOK_03180 or NOBPDFOK_02242 | -
CYSDtex: D-cysteine transport via diffusion (extracellular to periplasm) | D-cysteine zwitterion [extracellular space] <=> D-cysteine zwitterion [periplasm] | several | - | NOBPDFOK_04312 or NOBPDFOK_03642 or NOBPDFOK_03180 or NOBPDFOK_02242 | -
GMPtex: GMP transport via diffusion (extracellular to periplasm) | guanosine 5'-monophosphate(2-) [extracellular space] <=> guanosine 5'-monophosphate(2-) [periplasm] | several | - | NOBPDFOK_02242 or NOBPDFOK_04312 or NOBPDFOK_03642 or NOBPDFOK_03180 | -
IMPtex: IMP transport via diffusion (extracellular to periplasm) | IMP(2-) [extracellular space] <=> IMP(2-) [periplasm] | several | - | NOBPDFOK_04312 or NOBPDFOK_03642 or NOBPDFOK_03180 or NOBPDFOK_02242 | -
G3PItex: glycero-3-phospho-1-inositol transport via diffusion (extracellular to periplasm) | 1-(sn-glycero-3-O-phosphonato)-1D-myo-inositol [extracellular space] <=> 1-(sn-glycero-3-O-phosphonato)-1D-myo-inositol [periplasm] | several | - | NOBPDFOK_04312 or NOBPDFOK_03642 or NOBPDFOK_03180 or NOBPDFOK_02242 | -
G3PGtex: glycerophoglycerol transport via diffusion (extracellular to periplasm) | sn-glycero-3-phosphoglycerol(1-) [extracellular space] <=> sn-glycero-3-phosphoglycerol(1-) [periplasm] | several | - | NOBPDFOK_04312 or NOBPDFOK_03642 or NOBPDFOK_03180 or NOBPDFOK_02242 | -
G3PEtex: glycero-3-phosphoethanolamine transport via diffusion (extracellular to periplasm) | glycerophosphatidylethanolamine [extracellular space] <=> glycerophosphatidylethanolamine [periplasm] | several | - | NOBPDFOK_03642 or NOBPDFOK_03180 or NOBPDFOK_02242 or NOBPDFOK_04312 | -
G3PCtex: glycero-3-phosphocholine transport via diffusion (extracellular to periplasm) | choline alfoscerate [extracellular space] <=> choline alfoscerate [periplasm] | several | - | NOBPDFOK_04312 or NOBPDFOK_03642 or NOBPDFOK_03180 or NOBPDFOK_02242 | -
UMPtex: UMP transport via diffusion (extracellular to periplasm) | uridine 5'-monophosphate(2-) [extracellular space] <=> uridine 5'-monophosphate(2-) [periplasm] | several | - | NOBPDFOK_03642 or NOBPDFOK_03180 or NOBPDFOK_02242 or NOBPDFOK_04312 | -
G1Ptex: D-glucose 1-phosphate transport via diffusion | D-glucopyranose 1-phosphate(2-) [extracellular space] <=> D-glucopyranose 1-phosphate(2-) [periplasm] | several | - | NOBPDFOK_04312 or NOBPDFOK_03642 or NOBPDFOK_03180 or NOBPDFOK_02242 | -
SKMtex: shikimate transport via diffusion (extracellular to periplasm) | shikimate [extracellular space] <=> shikimate [periplasm] | several | - | NOBPDFOK_04312 or NOBPDFOK_03642 or NOBPDFOK_03180 or NOBPDFOK_02242 | -
MNtex: Manganese (Mn+2) transport via diffusion (extracellular to periplasm) | manganese(2+) [extracellular space] <=> manganese(2+) [periplasm] | several | - | NOBPDFOK_04312 or NOBPDFOK_03642 or NOBPDFOK_03180 or NOBPDFOK_02242 | -
GAL1Ptex: D-galactose 1-phosphate transport via diffusion (extracellular to periplasm) | alpha-D-galactose 1-phosphate(2-) [extracellular space] <=> alpha-D-galactose 1-phosphate(2-) [periplasm] | several | - | NOBPDFOK_04312 or NOBPDFOK_03642 or NOBPDFOK_03180 or NOBPDFOK_02242 | -
O2Stex: superoxide anion transport via diffusion (extracellular to periplasm) | superoxide [extracellular space] <=> superoxide [periplasm] | several | - | NOBPDFOK_03180 or NOBPDFOK_02242 or NOBPDFOK_04312 or NOBPDFOK_03642 | -
HOMtex: L-homoserine transport via diffusion (extracellular to periplasm) | L-homoserine [extracellular space] <=> L-homoserine [periplasm] | several | - | NOBPDFOK_04312 or NOBPDFOK_03642 or NOBPDFOK_03180 or NOBPDFOK_02242 | -
SO2tex: SO2 transport via diffusion (extracellular to periplasm) | sulfur dioxide [extracellular space] <=> sulfur dioxide [periplasm] | several | - | NOBPDFOK_04312 or NOBPDFOK_03642 or NOBPDFOK_03180 or NOBPDFOK_02242 | -
DAMPtex: dAMP transport via diffusion (extracellular to periplasm) | 2'-deoxyadenosine 5'-monophosphate(2-) [extracellular space] <=> 2'-deoxyadenosine 5'-monophosphate(2-) [periplasm] | several | - | NOBPDFOK_04312 or NOBPDFOK_03642 or NOBPDFOK_03180 or NOBPDFOK_02242 | -
DCMPtex: dCMP transport via diffusion (extracellular to periplasm) | 2'-deoxycytosine 5'-monophosphate(2-) [extracellular space] <=> 2'-deoxycytosine 5'-monophosphate(2-) [periplasm] | several | - | NOBPDFOK_04312 or NOBPDFOK_03642 or NOBPDFOK_03180 or NOBPDFOK_02242 | -
DGMPtex: dGMP transport via diffusion (extracellular to periplasm) | 2'-deoxyguanosine 5'-monophosphate(2-) [extracellular space] <=> 2'-deoxyguanosine 5'-monophosphate(2-) [periplasm] | several | - | NOBPDFOK_04312 or NOBPDFOK_03642 or NOBPDFOK_03180 or NOBPDFOK_02242 | -
DTMPtex: dTMP transport via diffusion (extracellular to periplasm) | dTMP(2-) [extracellular space] <=> dTMP(2-) [periplasm] | several | - | NOBPDFOK_04312 or NOBPDFOK_03642 or NOBPDFOK_03180 or NOBPDFOK_02242 | -
ACSERtex: O-Acetyl-L-serine transport via diffusion (extracellular to periplasm) | O-acetyl-L-serine [extracellular space] <=> O-acetyl-L-serine [periplasm] | several | - | NOBPDFOK_03180 or NOBPDFOK_02242 or NOBPDFOK_04312 or NOBPDFOK_03642 | -
ALAALAtex: D-alanyl-D-alanine (DalaDala) transport via diffusion (extracellular to periplasm) | D-alanyl-D-alanine zwitterion [extracellular space] <=> D-alanyl-D-alanine zwitterion [periplasm] | several | - | NOBPDFOK_04312 or NOBPDFOK_03642 or NOBPDFOK_03180 or NOBPDFOK_02242 | -
MALtex: Malate transport via diffusion (extracellular to periplasm) | (S)-malate(2-) [extracellular space] <=> (S)-malate(2-) [periplasm] | several | - | NOBPDFOK_04312 or NOBPDFOK_03642 or NOBPDFOK_03180 or NOBPDFOK_02242 | -
NO3tex: nitrate transport via diffusion (extracellular to periplasm) | nitrate [extracellular space] <=> nitrate [periplasm] | several | - | NOBPDFOK_03180 or NOBPDFOK_04312 or NOBPDFOK_03642 or NOBPDFOK_02242 | -
RIBtex: ribose transport via diffusion (extracellular to periplasm) | D-ribofuranose [extracellular space] <=> D-ribofuranose [periplasm] | several | - | NOBPDFOK_04312 or NOBPDFOK_03642 or NOBPDFOK_03180 or NOBPDFOK_02242 | -
THMtex: Thiamine transport via diffusion (extracellular to periplasm) | thiamine(1+) [extracellular space] <=> thiamine(1+) [periplasm] | several | - | NOBPDFOK_04312 or NOBPDFOK_03642 or NOBPDFOK_03180 or NOBPDFOK_02242 | -
XYLUtex: L-xylulose transport via diffusion (extracellular to periplasm) | L-xylulose [extracellular space] <=> L-xylulose [periplasm] | several | - | NOBPDFOK_04312 or NOBPDFOK_03642 or NOBPDFOK_03180 or NOBPDFOK_02242 | -
ALLtex: Allose transport via diffusion (extracellular to periplasm) | aldehydo-D-allose [extracellular space] <=> aldehydo-D-allose [periplasm] | several | - | NOBPDFOK_03642 or NOBPDFOK_04312 or NOBPDFOK_03180 or NOBPDFOK_02242 | -
34dhpactex: dihydroxyphenylacetaldehyde transport via diffusion (extracellular to periplasm) | 3,4-dihydroxyphenylacetaldehyde [extracellular space] <=> 3,4-dihydroxyphenylacetaldehyde [periplasm] | several | - | NOBPDFOK_04312 or NOBPDFOK_03642 or NOBPDFOK_03180 or NOBPDFOK_02242 | -
PROtex: L-proline transport via diffusion (extracellular to periplasm) | L-proline [extracellular space] <=> L-proline [periplasm] | several | - | NOBPDFOK_03180 or NOBPDFOK_02242 or NOBPDFOK_04312 or NOBPDFOK_03642 | -
GSNtex: guanosine transport via diffusion (extracellular to periplasm) | guanosine [extracellular space] <=> guanosine [periplasm] | several | - | NOBPDFOK_04312 or NOBPDFOK_03642 or NOBPDFOK_03180 or NOBPDFOK_02242 | -
SBTtex: D-sorbitol transport via diffusion (extracellular to periplasm) | D-glucitol [extracellular space] <=> D-glucitol [periplasm] | several | - | NOBPDFOK_04312 or NOBPDFOK_03642 or NOBPDFOK_03180 or NOBPDFOK_02242 | -
FORtex: formate transport via diffusion (extracellular to periplasm) | formate [extracellular space] <=> formate [periplasm] | several | - | NOBPDFOK_04312 or NOBPDFOK_03642 or NOBPDFOK_03180 or NOBPDFOK_02242 | -
AKGtex: alpha-ketoglutarate transport via diffusion (extracellular to periplasm) | 2-oxoglutarate(2-) [extracellular space] <=> 2-oxoglutarate(2-) [periplasm] | several | - | NOBPDFOK_04312 or NOBPDFOK_03642 or NOBPDFOK_03180 or NOBPDFOK_02242 | -
ALLTNtex: allantoin transport via diffusion (extracellular to periplasm) | 1-(5-hydroxy-2-oxo-2,3-dihydroimidazol-4-yl)urea [extracellular space] <=> 1-(5-hydroxy-2-oxo-2,3-dihydroimidazol-4-yl)urea [periplasm] | several | - | NOBPDFOK_04312 or NOBPDFOK_03642 or NOBPDFOK_03180 or NOBPDFOK_02242 | -
ASNtex: L-asparagine transport via diffusion (extracellular to periplasm) | L-asparagine [extracellular space] <=> L-asparagine [periplasm] | several | - | NOBPDFOK_04312 or NOBPDFOK_03642 or NOBPDFOK_03180 or NOBPDFOK_02242 | -
PPALtex: propanal transport via diffusion (extracellular to periplasm) | propanal [extracellular space] <=> propanal [periplasm] | several | - | NOBPDFOK_04312 or NOBPDFOK_03642 or NOBPDFOK_03180 or NOBPDFOK_02242 | -
CA2tex: calcium (Ca+2) transport via diffusion (extracellular to periplasm) | calcium(2+) [extracellular space] <=> calcium(2+) [periplasm] | several | 3.6.3.8 | NOBPDFOK_04312 or NOBPDFOK_03642 or NOBPDFOK_03180 or NOBPDFOK_02242 | -
CUtex: copper (Cu+1) transport via diffusion (extracellular to periplasm) | copper(1+) [extracellular space] <=> copper(1+) [periplasm] | several | - | NOBPDFOK_04312 or NOBPDFOK_03642 or NOBPDFOK_03180 or NOBPDFOK_02242 | -
12PPDRtex: (R)-Propane-1,2-diol transport via diffusion (extracellular to periplasm) | (R)-propane-1,2-diol [extracellular space] <=> (R)-propane-1,2-diol [periplasm] | several | - | NOBPDFOK_04312 or NOBPDFOK_03642 or NOBPDFOK_03180 or NOBPDFOK_02242 | -
PROGLYtex: L-Prolinylglycine transport via diffusion (extracellular to periplasm) | L-prolinylglycine zwitterion [extracellular space] <=> L-prolinylglycine zwitterion [periplasm] | several | - | NOBPDFOK_04312 or NOBPDFOK_03642 or NOBPDFOK_03180 or NOBPDFOK_02242 | -
F6Ptex: fructose 6-phosphate transport via diffusion (extracellular to periplasm) | beta-D-fructofuranose 6-phosphate(2-) [extracellular space] <=> beta-D-fructofuranose 6-phosphate(2-) [periplasm] | several | - | NOBPDFOK_04312 or NOBPDFOK_03642 or NOBPDFOK_03180 or NOBPDFOK_02242 | -
GAMAN6Ptex: D-glucosamine 6-phosphate transport via diffusion (extracellular to periplasm) | alpha-D-glucosamine 6-phosphate(1-) [extracellular space] <=> alpha-D-glucosamine 6-phosphate(1-) [periplasm] | several | - | NOBPDFOK_04312 or NOBPDFOK_03642 or NOBPDFOK_03180 or NOBPDFOK_02242 | -
CGLYtex: L-Cysteinylglycine transport via diffusion (extracellular to periplasm) | L-cysteinylglycine zwitterion [extracellular space] <=> L-cysteinylglycine zwitterion [periplasm] | several | - | NOBPDFOK_04312 or NOBPDFOK_03642 or NOBPDFOK_03180 or NOBPDFOK_02242 | -
GTHOXtex: glutathione (ox) transport via diffusion (extracellular to periplasm) | glutathione disulfide(2-) [extracellular space] <=> glutathione disulfide(2-) [periplasm] | several | - | NOBPDFOK_04312 or NOBPDFOK_03642 or NOBPDFOK_03180 or NOBPDFOK_02242 | -
GTHRDtex: glutathione transport via diffusion (extracellular to periplasm) | glutathionate(1-) [extracellular space] <=> glutathionate(1-) [periplasm] | several | - | NOBPDFOK_04312 or NOBPDFOK_03642 or NOBPDFOK_03180 or NOBPDFOK_02242 | -
GALCTNLtex: L-galactonate transport via diffusion (extracellular to periplasm) | L-galactonate [extracellular space] <=> L-galactonate [periplasm] | several | - | NOBPDFOK_02242 or NOBPDFOK_03180 or NOBPDFOK_03642 or NOBPDFOK_04312 | -
MALDtex: D-Malate transport via diffusion (extracellular to periplasm) | (R)-malate(2-) [extracellular space] <=> (R)-malate(2-) [periplasm] | several | - | NOBPDFOK_03180 or NOBPDFOK_02242 or NOBPDFOK_04312 or NOBPDFOK_03642 | -
OROTtex: Orotate transport via diffusion (extracellular to periplasm) | orotate [extracellular space] <=> orotate [periplasm] | several | - | NOBPDFOK_03180 or NOBPDFOK_03642 or NOBPDFOK_02242 or NOBPDFOK_04312 | -
5DGLCNtex: 5-Dehydro-D-gluconate transport via diffusion (extracellular to periplasm) | 5-dehydro-D-gluconate [extracellular space] <=> 5-dehydro-D-gluconate [periplasm] | several | - | NOBPDFOK_03180 or NOBPDFOK_04312 or NOBPDFOK_03642 or NOBPDFOK_02242 | -
TUNGStex: tungstate transport via diffusion (extracellular to periplasm) | tungstate [extracellular space] <=> tungstate [periplasm] | several | - | NOBPDFOK_03642 or NOBPDFOK_02242 or NOBPDFOK_03180 or NOBPDFOK_04312 | -
5MTRtex: 5-Methylthio-D-ribose transport via proton diffusion (extracellular to periplasm) | S-methyl-5-thio-D-ribofuranose [extracellular space] <=> S-methyl-5-thio-D-ribofuranose [periplasm] | several | - | NOBPDFOK_03180 or NOBPDFOK_03642 or NOBPDFOK_02242 or NOBPDFOK_04312 | -
PPAtex: propionate transport via diffusion | propionate [extracellular space] <=> propionate [periplasm] | several | - | NOBPDFOK_04312 or NOBPDFOK_03180 or NOBPDFOK_03642 or NOBPDFOK_02242 | -
PSCLYStex: psicoselysine transporter via diffusion (extracellular) | psicosyllysine(1+) [extracellular space] <=> psicosyllysine(1+) [periplasm] | several | - | NOBPDFOK_03642 or NOBPDFOK_02242 or NOBPDFOK_03180 or NOBPDFOK_04312 | -
THYMtex: thymine transport via diffusion (extracellular to periplasm) | thymine [extracellular space] <=> thymine [periplasm] | several | - | NOBPDFOK_04312 or NOBPDFOK_03180 or NOBPDFOK_02242 or NOBPDFOK_03642 | -
LALADGLUtex: L-alanyl-D-glutamate transport via diffusion (extracellular to periplasm) | L-alanyl-D-glutamate(1-) [extracellular space] <=> L-alanyl-D-glutamate(1-) [periplasm] | several | - | NOBPDFOK_02242 or NOBPDFOK_03180 or NOBPDFOK_04312 or NOBPDFOK_03642 | -
3HPPtex: 3-hydroxypropionate transport via diffusion (extracellular to periplasm) | 3-hydroxypropionate [extracellular space] <=> 3-hydroxypropionate [periplasm] | several | - | NOBPDFOK_03180 or NOBPDFOK_03642 or NOBPDFOK_02242 or NOBPDFOK_04312 | -
MINCYCtex: Minocycline transport via diffusion (extracellular to periplasm) | minocycline zwitterion [extracellular space] <=> minocycline zwitterion [periplasm] | several | - | NOBPDFOK_03180 or NOBPDFOK_04312 or NOBPDFOK_03642 or NOBPDFOK_02242 | -
DOXRBCNtex: Doxorubicin transport via diffusion (extracellular to periplasm) | doxorubicin [extracellular space] <=> doxorubicin [periplasm] | several | - | NOBPDFOK_03642 or NOBPDFOK_02242 or NOBPDFOK_03180 or NOBPDFOK_04312 | -
SELtex: selenate transport via diffusion (extracellular to periplasm) | selenate [extracellular space] <=> selenate [periplasm] | several | - | NOBPDFOK_03180 or NOBPDFOK_03642 or NOBPDFOK_02242 or NOBPDFOK_04312 | -
MEOHtex: Methanol transport via diffusion (extracellular to periplasm) | methanol [extracellular space] <=> methanol [periplasm] | several | - | NOBPDFOK_03642 or NOBPDFOK_03180 or NOBPDFOK_02242 or NOBPDFOK_04312 | -
TTRCYCtex: Tetracycline transport via diffusion (extracellular to periplasm) | tetracycline zwitterion [extracellular space] <=> tetracycline zwitterion [periplasm] | several | - | NOBPDFOK_03642 or NOBPDFOK_04312 or NOBPDFOK_03180 or NOBPDFOK_02242 | -
CMtex: Chloramphenicol transport via diffusion (extracellular to periplasm) | chloramphenicol [extracellular space] <=> chloramphenicol [periplasm] | several | - | NOBPDFOK_02242 or NOBPDFOK_03642 or NOBPDFOK_03180 or NOBPDFOK_04312 | -
LALALGLUtex: L-alanyl-L-glutamate transport via diffusion (extracellular to periplasm) | L-alanyl-L-glutamate(1-) [extracellular space] <=> L-alanyl-L-glutamate(1-) [periplasm] | several | - | NOBPDFOK_03180 or NOBPDFOK_04312 or NOBPDFOK_03642 or NOBPDFOK_02242 | -
SLNTtex: selenite transport via diffusion (extracellular to periplasm) | selenite(2-) [extracellular space] <=> selenite(2-) [periplasm] | several | - | NOBPDFOK_03180 or NOBPDFOK_03642 or NOBPDFOK_02242 or NOBPDFOK_04312 | -
TARTRDtex: D-tartrate transport via diffusion (extracellular to periplasm) | D-tartrate(2-) [extracellular space] <=> D-tartrate(2-) [periplasm] | several | - | NOBPDFOK_03180 or NOBPDFOK_02242 or NOBPDFOK_04312 or NOBPDFOK_03642 | -
BTNtex: Biotin transport via diffusion (extracellular to periplasm) | biotinate [extracellular space] <=> biotinate [periplasm] | several | - | NOBPDFOK_02242 or NOBPDFOK_03180 or NOBPDFOK_04312 or NOBPDFOK_03642 | -
ARBTtex: arbutin transport via diffusion (extracellular to periplasm) | hydroquinone O-beta-D-glucopyranoside [extracellular space] => hydroquinone O-beta-D-glucopyranoside [periplasm] | several | - | NOBPDFOK_02242 or NOBPDFOK_03642 or NOBPDFOK_03180 or NOBPDFOK_04312 | -
PYDXtex: pyridoxal transport via diffusion (extracellular) | pyridoxal [extracellular space] <=> pyridoxal [periplasm] | several | - | NOBPDFOK_02242 or NOBPDFOK_03642 or NOBPDFOK_03180 or NOBPDFOK_04312 | -
PYDXNtex: pyridoxine transport via diffusion (extracellular) | pyridoxine [extracellular space] <=> pyridoxine [periplasm] | several | - | NOBPDFOK_02242 or NOBPDFOK_03642 or NOBPDFOK_03180 or NOBPDFOK_04312 | -
DXYLONtex: D-xylonate transport via diffusion (extracellular) | D-xylonate [extracellular space] <=> D-xylonate [periplasm] | several | - | NOBPDFOK_03180 or NOBPDFOK_03642 or NOBPDFOK_02242 | -
PYDAMtex: pyridoxamine transport via diffusion (extracellular) | pyridoxaminium(1+) [extracellular space] <=> pyridoxaminium(1+) [periplasm] | several | - | NOBPDFOK_02242 or NOBPDFOK_03642 or NOBPDFOK_03180 or NOBPDFOK_04312 | -
PSURItex: Pseudouridine transport via diffusion (extracellular to periplasm) | pseudouridine [extracellular space] <=> pseudouridine [periplasm] | several | - | NOBPDFOK_03642 or NOBPDFOK_03180 or NOBPDFOK_02242 or NOBPDFOK_04312 | -
CHTBStex: chitobiose transport via diffusion (extracellular to periplasm) | N,N'-diacetylchitobiose [extracellular space] <=> N,N'-diacetylchitobiose [periplasm] | several | - | NOBPDFOK_02242 or NOBPDFOK_03642 or NOBPDFOK_03180 or NOBPDFOK_04312 or NOBPDFOK_03892 | -
CRNDtex: D-carnitine transport via diffusion (extracellular to periplasm) | (S)-carnitine [extracellular space] <=> (S)-carnitine [periplasm] | several | - | NOBPDFOK_03180 or NOBPDFOK_02242 or NOBPDFOK_04312 or NOBPDFOK_03642 | -
CLBtex: Cellobiose transport via diffusion (extracellular to periplasm) | cellobiose [extracellular space] <=> cellobiose [periplasm] | several | - | NOBPDFOK_04312 or NOBPDFOK_03180 or NOBPDFOK_03642 or NOBPDFOK_02242 | -
URATEtex: uric acid transport | 7H-purine-2,6,8-triol [extracellular space] <=> 7H-purine-2,6,8-triol [periplasm] | several | - | NOBPDFOK_02242 or NOBPDFOK_04312 or NOBPDFOK_03642 or NOBPDFOK_03180 | -
Ftex: Fluoride transport via diffusion | fluoride [periplasm] <=> fluoride [extracellular space] | several | - | NOBPDFOK_04312 or NOBPDFOK_03642 or NOBPDFOK_02242 or NOBPDFOK_03180 | -
CYSItex: L cystine transport via diffusion extracellular to periplasm | L-cystine [extracellular space] <=> L-cystine [periplasm] | several | - | NOBPDFOK_03642 or NOBPDFOK_04312 or NOBPDFOK_03180 or NOBPDFOK_02242 | -
QUIN2tex: Quinate transport via diffusion (extracellular to periplasm) | (-)-quinic acid [extracellular space] <=> (-)-quinic acid [periplasm] | several | - | NOBPDFOK_02242 or NOBPDFOK_03180 or NOBPDFOK_04312 or NOBPDFOK_03642 | -